# Glyoxylate and dicarboxylate metabolism - Methylomonas sp. LL1
KEGG pathway mell00630
Organism: Methylomonas sp. LL1 (Prokaryotes > Bacteria > other Gammaproteobacteria > Methylomonas)
The steps and any description are KEGG's general ones. This genome's genes are matched to them by orthology.
Class: Metabolism > Carbohydrate metabolism

Photorespiration (module M00532, partly present)
(1) D-Ribulose 1,5-bisphosphate => 2-Phosphoglycolate + 3-Phospho-D-glycerate. Reaction R03140. No gene is listed for this step.
(2) 2-Phosphoglycolate => Glycolate. 2-Phosphoglycolate + H2O <=> Glycolate + Orthophosphate (R01334, EC 3.1.3.18). Catalysed by phosphoglycolate phosphatase: IVG45_09050.
(3) Glycolate + Oxygen <=> Glyoxylate + Hydrogen peroxide (R00475, EC 1.1.3.15). Catalysed by glycolate dehydrogenase iron-sulfur subunit: IVG45_06985.
(4) Hydrogen peroxide => Oxygen. 2 Hydrogen peroxide <=> Oxygen + 2 H2O (R00009, EC 1.11.1.6). Catalysed by catalase: IVG45_08840.
(5) From the product of step 3: Glyoxylate + L-Glutamate => 2-Oxoglutarate + Glycine. Glycine + 2-Oxoglutarate <=> Glyoxylate + L-Glutamate (R00372, EC 2.6.1.44). Catalysed by alanine-glyoxylate transaminase / serine-glyoxylate transaminase / serine-pyruvate transaminase: IVG45_03085.
  Alternative to step 5: Glyoxylate => Glycine. L-Alanine + Glyoxylate <=> Pyruvate + Glycine (R00369, EC 2.6.1.44). Catalysed by alanine-glyoxylate transaminase / serine-glyoxylate transaminase / serine-pyruvate transaminase: IVG45_03085.
(6) Glycine => L-Serine. 5,10-Methylenetetrahydrofolate + Glycine + H2O <=> Tetrahydrofolate + L-Serine (R00945, EC 2.1.2.1). Catalysed by glycine hydroxymethyltransferase: IVG45_02990.
(7) L-Serine + Glyoxylate <=> Hydroxypyruvate + Glycine (R00588, EC 2.6.1.45). Catalysed by alanine-glyoxylate transaminase / serine-glyoxylate transaminase / serine-pyruvate transaminase: IVG45_03085.
(8) Hydroxypyruvate => D-Glycerate. Reaction R01388 or R01392. No gene is listed for this step.
(9) D-Glycerate => 3-Phospho-D-glycerate. Reaction R01514. No gene is listed for this step.
(10) From the product of step 7: Glycine => Ammonia. Glycine + Tetrahydrofolate + NAD+ <=> 5,10-Methylenetetrahydrofolate + Ammonia + CO2 + NADH + H+ (R01221, EC 1.4.1.27). Catalysed by glycine cleavage system P protein (glycine dehydrogenase): gcvP (IVG45_06375); dihydrolipoyl dehydrogenase: lpdA (IVG45_16635); glycine cleavage system T protein (aminomethyltransferase): gcvT (IVG45_06380); glycine cleavage system H protein: gcvH (IVG45_05120).

Glyoxylate cycle (module M00012, partly present)
(1) Acetyl-CoA + Oxaloacetate <=> Citrate. Citrate + CoA <=> Acetyl-CoA + H2O + Oxaloacetate (R00351, EC 2.3.3.1). Catalysed by citrate synthase: IVG45_04860, gltA (IVG45_17430).
(2) Citrate <=> cis-Aconitate. Citrate <=> cis-Aconitate + H2O (R01325, EC 4.2.1.3). Catalysed by aconitate hydratase 2 / 2-methylisocitrate dehydratase: acnB (IVG45_08210).
(3) cis-Aconitate <=> Isocitrate. Isocitrate <=> cis-Aconitate + H2O (R01900, EC 4.2.1.3). Catalysed by aconitate hydratase 2 / 2-methylisocitrate dehydratase: acnB.
(4) Isocitrate => Glyoxylate. Reaction R00479. No gene is listed for this step.
(5) Acetyl-CoA + Glyoxylate => (S)-Malate. L-Malyl-CoA <=> Acetyl-CoA + Glyoxylate (R00473, EC 4.1.3.24). Catalysed by malyl-CoA/(S)-citramalyl-CoA lyase: IVG45_03090. Then: L-Malyl-CoA + H2O <=> (S)-Malate + CoA (R10612). No gene is listed for this reaction.
(6) (S)-Malate <=> Oxaloacetate. (S)-Malate + NAD+ <=> Oxaloacetate + NADH + H+ (R00342, EC 1.1.1.37). Catalysed by malate dehydrogenase: IVG45_03005.

Further reactions
  L-erythro-3-Methylmalyl-CoA => Propanoyl-CoA + Glyoxylate. Propanoyl-CoA + Glyoxylate <=> L-erythro-3-Methylmalyl-CoA (R00934, EC 4.1.3.24). Catalysed by malyl-CoA/(S)-citramalyl-CoA lyase: IVG45_03090.
  Formate <=> CO2. Formate + NAD+ <=> H+ + CO2 + NADH (R00519, EC 1.17.1.9). Catalysed by formate dehydrogenase major subunit: fdhF (IVG45_01690); formate dehydrogenase iron-sulfur subunit: IVG45_01695; formate dehydrogenase subunit delta: IVG45_01680; formate dehydrogenase subunit gamma: IVG45_01700.
  (S)-Malate => L-Malyl-CoA. ATP + (S)-Malate + CoA <=> ADP + Orthophosphate + L-Malyl-CoA (R01256, EC 6.2.1.9). Catalysed by malate-CoA ligase subunit alpha: sucD (IVG45_03100); malate-CoA ligase subunit beta: IVG45_03095.
  Glycolate => Glyoxylate. Glycolate + Acceptor <=> Glyoxylate + Reduced acceptor (R00476, EC 1.1.99.14). Catalysed by glycolate dehydrogenase iron-sulfur subunit: IVG45_06985.
  L-Glutamate => L-Glutamine. ATP + L-Glutamate + Ammonia <=> ADP + Orthophosphate + L-Glutamine (R00253, EC 6.3.1.2). Catalysed by glutamine synthetase: glnA (IVG45_20970).
  Hydroxypyruvate <=> 2-Hydroxy-3-oxopropanoate (R01394, EC 5.3.1.22). Catalysed by hydroxypyruvate isomerase: IVG45_14270.
  D-Glycerate => 2-Phospho-D-glycerate. D-Glycerate + ATP <=> 2-Phospho-D-glycerate + ADP (R08572, EC 2.7.1.165). Catalysed by glycerate 2-kinase: IVG45_02995.
  Acetate => Acetyl-CoA. ATP + Acetate + CoA <=> AMP + Diphosphate + Acetyl-CoA (R00235, EC 6.2.1.1). Catalysed by acetyl-CoA synthetase: acs (IVG45_06820).
  4-Hydroxy-2-oxoglutarate <=> Pyruvate + Glyoxylate (R00470, EC 4.1.3.42). Catalysed by 2-dehydro-3-deoxyphosphogluconate aldolase / (4S)-4-hydroxy-2-oxoglutarate aldolase: IVG45_08455.

Modules complete in this genome
  Glycine cleavage system (M00621)
